One subsystem of iBsu1147_modify-checkpoint (tibbdc/ecBSU1), a genome-scale metabolic model of Bacillus subtilis subsp. subtilis str. 168: 6 reactions and 5 genes.
The model file names no subsystems; reactions are grouped by the subsystem or pathway that their identifiers have in BiGG, VMH, KEGG or MetaCyc, so a group may be only a fragment of its pathway.

1. Arsenate reductase (EC 1.20.4.1);Arsenate reductase family protein(BSU24770);Arsenate reductase family protein(BSU11500)
   Arsenic acid + 2 Glutathione + 2 H+ <-> Arsenite + Glutathione disulfide + H2O  (cytosol)
   Genes: spxA or mgsR or arsC or yusI

2. Alkanesulfonate monooxygenase (EC 1.14.14.5)
   flavin mononucleotide reduced + 2-Hydroxyethanesulfonate + Oxygen -> FMN + Glycolaldehyde + H2O + Sulfite  (cytosol)
   Genes: ssuD

3. Alkanesulfonate monooxygenase (EC 1.14.14.5)
   flavin mononucleotide reduced + Methanesulfonic acid + Oxygen -> Formaldehyde + FMN + H2O + Sulfite  (cytosol)
   Genes: ssuD

4. Alkanesulfonate monooxygenase (EC 1.14.14.5)
   ethanesulfonate + flavin mononucleotide reduced + Oxygen -> Acetaldehyde + FMN + H2O + Sulfite  (cytosol)
   Genes: ssuD

5. Alkanesulfonate monooxygenase (EC 1.14.14.5)
   butanesulfonate + flavin mononucleotide reduced + Oxygen -> Butanal + FMN + H2O + Sulfite  (cytosol)
   Genes: ssuD

6. Alkanesulfonate monooxygenase (EC 1.14.14.5)
   flavin mononucleotide reduced + Oxygen + Sulfoacetate -> FMN + Glyoxylate + H2O + Sulfite  (cytosol)
   Genes: ssuD

Subsystem: Inorganic Ion Transport and Metabolism